Ubiquinone and other terpenoid-quinone biosynthesis in Acinetobacter baumannii ABNIH25
Subsystem of AGORA2 Acinetobacter baumannii ABNIH25, a genome-scale metabolic model of Acinetobacter baumannii ABNIH25, version 2.01. It holds 20 reactions and 9 genes.

1. S-adenosylmethione:2-demthylmenaquinone methyltransferase (menaquinone 8) (AMMQT8r)
   2-Demethylmenaquinone 8 + S-Adenosyl-L-methionine <=> S-Adenosyl-L-homocysteine + H+ + Menaquinone 8  (cytosol)
   Genes: 1224165.3.2489.peg
   MetaNetX MNXR68360

2. 3-demethylubiquinone-9 3-o-methyltransferase (DMQMT2), EC 2.1.1.64
   S-Adenosyl-L-methionine + 2-Octaprenyl-3-methyl-5-hydroxy-6-methoxy-1,4-benzoquinone <=> S-Adenosyl-L-homocysteine + Ubiquinone-8  (cytosol)
   Genes: 1224165.3.2100_11.peg or 1224165.3.2100_11.peg
   MetaNetX MNXR85363

3. Chorismate pyruvate lyase (CHRPL), EC 4.1.3.40
   chorismate => 4-hydroxybenzoate + Pyruvate  (cytosol)
   Genes: 1224165.3.804_1.peg
   MetaNetX MNXR1161

4. Hydroxybenzoate octaprenyltransferase (HBZOPT), EC 2.5.1.39
   4-hydroxybenzoate + all-trans-Octaprenyl diphosphate => 3-Octaprenyl-4-hydroxybenzoate + Diphosphate  (cytosol)
   Genes: 1224165.3.803_4.peg
   MetaNetX MNXR55621

5. Octaprenyl-hydroxybenzoate decarboxylase (OPHBDC), EC 4.1.1.-
   3-Octaprenyl-4-hydroxybenzoate + H+ => 2-Octaprenylphenol + CO2  (cytosol)
   Genes: 1224165.3.2486_7.peg
   MetaNetX MNXR3978

6. R04987 (NOPHMO), EC 1.14.13.-
   2-Octaprenylphenol + H+ + NADPH + O2 => 2-Octaprenyl-6-hydroxyphenol + H2O + NADP+  (cytosol)
   Genes: 1224165.3.1333.peg
   MetaNetX MNXR15867

7. 2-octaprenyl-6-hydroxyphenol methylase (OHPHM), EC 2.1.1.222, 2.1.1.64
   2-Octaprenyl-6-hydroxyphenol + S-Adenosyl-L-methionine => 2-Octaprenyl-6-methoxyphenol + S-Adenosyl-L-homocysteine + H+  (cytosol)
   Genes: 1224165.3.2100_11.peg or 1224165.3.2100_11.peg
   MetaNetX MNXR3953

8. 2-octaprenyl-6-methoxyphenol hydroxylase (2OMPHH), EC 1.14.13.-
   2-Octaprenyl-6-methoxyphenol + O2 => 2-Octaprenyl-6-methoxy-1,4-benzoquinone + H2O  (cytosol)
   Genes: 1224165.3.1331.peg or 1224165.3.1332.peg
   MetaNetX MNXR80794

9. 2-octaprenyl-6-methoxyphenol hydroxylase (anaerobic) (OMPHHX3), EC 1.14.13.-
   2-Octaprenyl-6-methoxyphenol + 2 ATP + 3 H2O + NAD+ => 2-Octaprenyl-6-methoxy-1,4-benzoquinol + 2 ADP + 3 H+ + NADH + 2 phosphate  (cytosol)

10. 2-Octaprenyl-6-methoxy-benzoquinol methylase (OMBZLM), EC 2.1.1.201
   2-Octaprenyl-6-methoxy-1,4-benzoquinol + S-Adenosyl-L-methionine => 2-Octaprenyl-3-methyl-6-methoxy- 1,4-benzoquinol + S-Adenosyl-L-homocysteine + H+  (cytosol)
   MetaNetX MNXR69584

11. 2-Octaprenyl-3-methyl-6-methoxy-1,4-benzoquinol hydroxylase (anaerobic) (OMMBLHX3), EC 1.14.13.-
   2-Octaprenyl-3-methyl-6-methoxy- 1,4-benzoquinol + 2 ATP + 3 H2O + NAD+ => 2-Octaprenyl-3-methyl-5-hydroxy-6-methoxy-1,4-benzoquinol + 2 ADP + 3 H+ + NADH + 2 phosphate  (cytosol)
   MetaNetX MNXR69587

12. 3-Dimethylubiquinonol 3-methyltransferase (DMQMT), EC 2.1.1.64
   2-Octaprenyl-3-methyl-5-hydroxy-6-methoxy-1,4-benzoquinol + S-Adenosyl-L-methionine => S-Adenosyl-L-homocysteine + H+ + Ubiquinol-8  (cytosol)
   MetaNetX MNXR1632

13. 2-Octaprenylphenol hydroxylase (anaerobic) (OPHHX3)
   2-Octaprenylphenol + 2 ATP + 3 H2O + NAD+ => 2-Octaprenyl-6-hydroxyphenol + 2 ADP + 3 H+ + NADH + 2 phosphate  (cytosol)
   MetaNetX MNXR3981

14. 2 succinyl 6 hydroxy 2 4 cyclohexadiene 1 carboxylate synthase (2S6HCC), EC 4.2.99.20, 2.2.1.9
   2-Oxoglutarate + H+ + Isochorismate <=> 2-Succinyl-6-hydroxy-2,4-cyclohexadiene-1-carboxylate + CO2 + Pyruvate  (cytosol)
   MetaNetX MNXR27537

15. O-succinylbenzoate-CoA synthase (SUCBZS), EC 4.2.1.-
   2-Succinyl-6-hydroxy-2,4-cyclohexadiene-1-carboxylate => H2O + o-Succinylbenzoate  (cytosol)
   MetaNetX MNXR4945

16. o-succinylbenzoate-CoA ligase (SUCBZL), EC 6.2.1.26
   ATP + CoA + o-Succinylbenzoate => AMP + Diphosphate + O-Succinylbenzoyl-CoA  (cytosol)
   MetaNetX MNXR4944

17. naphthoate synthase (NPHS), EC 4.1.3.36
   O-Succinylbenzoyl-CoA => CoA + 1,4-Dihydroxy-2-naphthoate  (cytosol)
   MetaNetX MNXR3857

18. 1,4-dihydroxy-2-naphthoate octaprenyltransferase (DHNAOT4), EC 2.5.1.74
   1,4-Dihydroxy-2-naphthoate + H+ + all-trans-Octaprenyl diphosphate => 2-Demethylmenaquinol 8 + CO2 + Diphosphate  (cytosol)
   MetaNetX MNXR55224

19. S-adenosylmethione:2-demthylmenaquinole methyltransferase (menaquinone 8) (AMMQLT8), EC 2.1.1.163
   2-Demethylmenaquinol 8 + S-Adenosyl-L-methionine => S-Adenosyl-L-homocysteine + H+ + Menaquinol 8  (cytosol)
   MetaNetX MNXR710

20. isochorismate synthase (ICHORS), EC 5.4.99.6
   chorismate <=> Isochorismate  (cytosol)
   Genes: ABNIH25_RS37290
   MetaNetX MNXR3070